One subsystem of KBase model GCF_000972245.3, a genome-scale metabolic model of Priestia filamentosa: 27 reactions and 38 genes.
The model file names no subsystems; reactions are grouped by the subsystem or pathway that their identifiers have in BiGG, VMH, KEGG or MetaCyc, so a group may be only a fragment of its pathway.

reaction | equation | compartment | EC | gene rule | PMID
p-cumic alcohol:NAD+ oxidoreductase | H2O + NAD + Betaine aldehyde => NADH + 2 H+ + BET | cytosol | 1.2.1.8 | BEH_RS08250 and BEH_RS23745 | -
ATP:L-aspartate 4-phosphotransferase | ATP + L-Aspartate <=> ADP + 4-Phospho-L-aspartate | cytosol | 2.7.2.4 | BEH_RS16225 and BEH_RS20920 and BEH_RS17905 | -
L-Aspartate-4-semialdehyde:NADP+ oxidoreductase (phosphorylating) | NADPH + H+ + 4-Phospho-L-aspartate => NADP + Phosphate + L-Aspartate4-semialdehyde | cytosol | 1.2.1.11 | BEH_RS17910 | -
L-Homoserine:NAD+ oxidoreductase | NAD + L-Homoserine <=> NADH + H+ + L-Aspartate4-semialdehyde | cytosol | 1.1.1.3 | BEH_RS22235 | -
L-Homoserine:NADP+ oxidoreductase | NADP + L-Homoserine <=> NADPH + H+ + L-Aspartate4-semialdehyde | cytosol | 1.1.1.3 | BEH_RS22235 | -
ATP:(R)-glycerate 3-phosphotransferase | ATP + Glycerate <=> ADP + H+ + 3-Phosphoglycerate | cytosol | 2.7.1.31 | BEH_RS23865 | -
3-Phospho-D-glycerate:NAD+ 2-oxidoreductase | NAD + 3-Phosphoglycerate <=> NADH + H+ + 3-Phosphonooxypyruvate | cytosol | 1.1.1.95 | BEH_RS10455 and BEH_RS10180 and BEH_RS09320 and BEH_RS11320 and BEH_RS11125 | -
3-Phosphoserine:2-oxoglutarate aminotransferase | 2-Oxoglutarate + phosphoserine <=> L-Glutamate + 3-Phosphonooxypyruvate | cytosol | 2.6.1.52 | BEH_RS03475 | -
Sarcosine:oxygen oxidoreductase (demethylating) | H2O + O2 + Sarcosine => H2O2 + Glycine + Formaldehyde | cytosol | 1.5.3.1 | BEH_RS14545 and BEH_RS13760 and BEH_RS08280 and BEH_RS13755 | -
5,10-Methylenetetrahydrofolate:glycine hydroxymethyltransferase | H2O + Glycine + 5-10-Methylenetetrahydrofolate <=> L-Serine + Tetrahydrofolate | cytosol | 2.1.2.1 | BEH_RS23405 | -
L-serine ammonia-lyase | L-Serine => NH3 + Pyruvate | cytosol | 4.2.1.13, 4.3.1.17, 4.3.1.19 | BEH_RS18345 and BEH_RS18350 | -
L-Serine:pyruvate aminotransferase | Pyruvate + L-Serine <=> L-Alanine + Hydroxypyruvate | cytosol | 2.6.1.51 | BEH_RS02065 | -
D-Glycerate:NADP+ 2-oxidoreductase | NADP + Glycerate <=> NADPH + H+ + Hydroxypyruvate | cytosol | 1.1.1.79, 1.1.1.81 | BEH_RS01290 | -
D-Glycerate:NAD+ 2-oxidoreductase | NAD + Glycerate <=> NADH + H+ + Hydroxypyruvate | cytosol | 1.1.1.26, 1.1.1.29, 1.1.1.81 | BEH_RS01290 | -
L-serine hydro-lyase [adding 1-C-(indol-3-yl)glycerol 3-phosphate; L-tryptophan and glyceraldehyde-3-phosphate-forming] | L-Serine + Indoleglycerol phosphate => H2O + L-Tryptophan + Glyceraldehyde3-phosphate | cytosol | 4.2.1.20 | BEH_RS18795 and BEH_RS18790 | -
S-aminomethyldihydrolipoylprotein:(6S)-tetrahydrofolate aminomethyltransferase (ammonia-forming) | Tetrahydrofolate + S-Aminomethyldihydrolipoylprotein => NH3 + 5-10-Methylenetetrahydrofolate + Dihydrolipolprotein | cytosol | 2.1.2.10 | BEH_RS19640 and BEH_RS22370 | -
dihydrolipoylprotein:NAD+ oxidoreductase | NAD + Dihydrolipolprotein <=> NADH + H+ + Lipoylprotein | cytosol | 1.8.1.4 | BEH_RS22370 or (BEH_RS19630 and BEH_RS19635 and BEH_RS22370) | -
glycine:lipoylprotein oxidoreductase (decarboxylating and acceptor-aminomethylating) | Glycine + H+ + Lipoylprotein => CO2 + S-Aminomethyldihydrolipoylprotein | cytosol | 1.4.4.2 | BEH_RS19630 or BEH_RS19635 | -
glycine:oxygen oxidoreductase (deaminating) | H2O + O2 + Glycine => NH3 + H2O2 + Glyoxalate | cytosol | 1.4.3.19, 1.4.3.2, 1.4.3.3 | BEH_RS03340 | -
Acetyl-CoA:glycine C-acetyltransferase | Acetyl-CoA + Glycine <=> CoA + L-2-Amino-acetoacetate | cytosol | 2.3.1.29 | BEH_RS12740 | -
L-Threonine:NAD+ oxidoreductase | NAD + L-Threonine <=> NADH + H+ + L-2-Amino-acetoacetate | cytosol | 1.1.1.103 | BEH_RS12735 | -
p-Cumic alcohol:NADP+ oxidoreductase | H2O + NADP + Betaine aldehyde => NADPH + 2 H+ + BET | cytosol | 1.2.1.8 | BEH_RS23745 and BEH_RS08250 | -
ATP:L-homoserine O-phosphotransferase | ATP + L-Homoserine <=> ADP + H+ + O-Phospho-L-homoserine | cytosol | 2.7.1.39 | BEH_RS22225 | -
O-phospho-L-homoserine phosphate-lyase (adding water;L-threonine-forming) | H2O + O-Phospho-L-homoserine => Phosphate + L-Threonine | cytosol | 4.2.3.1, 4.2.99.2 | BEH_RS22230 and BEH_RS14070 | -
L-threonine ammonia-lyase (2-oxobutanoate-forming) | L-Threonine => NH3 + 2-Oxobutyrate | cytosol | 4.3.1.19 | BEH_RS06140 | -
L-cystathionine cysteine-lyase (deaminating; 2-oxobutanoate-forming) | H2O + Cystathionine => NH3 + L-Cysteine + 2-Oxobutyrate | cytosol | 4.4.1.1 | BEH_RS16470 | -
D-serine ammonia-lyase | D-Serine => NH3 + Pyruvate | cytosol | 4.3.1.18 | BEH_RS09490 | -

Genes: BEH_RS08250, BEH_RS23745, BEH_RS18345, BEH_RS18350, BEH_RS22370, BEH_RS19630, BEH_RS19635, BEH_RS16225, BEH_RS20920, BEH_RS17905, BEH_RS23865, BEH_RS23405, BEH_RS03340, BEH_RS14545, BEH_RS13760, BEH_RS08280, BEH_RS13755, BEH_RS22235, BEH_RS17910, BEH_RS06140, BEH_RS01290, BEH_RS02065, BEH_RS22225, BEH_RS22230, BEH_RS14070, BEH_RS10455, BEH_RS10180, BEH_RS09320, BEH_RS11320, BEH_RS11125, BEH_RS19640, BEH_RS12735, BEH_RS16470, BEH_RS09490, BEH_RS18795, BEH_RS18790, BEH_RS12740, BEH_RS03475

Subsystem: Glycine, serine and threonine metabolism